Path2Models BMID000000141388: C5-Branched dibasic acid metabolism
Organism: Achromobacter xylosoxidans (strain A8)
8 reactions and 29 genes.
The model assigns no subsystems; reactions are grouped by the KEGG pathway of their KEGG reaction, so a group may be only a fragment of its pathway. Arrows are two-way because the pipeline did not curate directions.

- H2O + citraconate(2-) ⇌ D-erythro-3-methylmalate(2-) in the intracellular. R03898 (EC 4.2.1.35), encoded by AXYL_02234 or AXYL_02235 or AXYL_02693 or AXYL_02694 or AXYL_06236 or AXYL_06237. KEGG R03898.
- NADH(2-) + CO(2) + 2-oxobutanoate ⇌ D-erythro-3-methylmalate(2-) + NAD(+) in the intracellular. (2R,3S)-3-methylmalate:NAD+ oxidoreductase (EC 1.1.1.85, 1.1.1.n5), encoded by AXYL_02236 or AXYL_03894. KEGG R00994.
- H2O + citraconate(2-) ⇌ D-citramalate(2-) in the intracellular. (R)-2-Methylmalate hydro-lyase (EC 4.2.1.35), encoded by AXYL_02234 or AXYL_02235 or AXYL_02693 or AXYL_02694 or AXYL_06236 or AXYL_06237. KEGG R03896.
- H(+) + 2 pyruvate ⇌ CO(2) + 2-acetyllactate in the intracellular. pyruvate:pyruvate acetaldehydetransferase (decarboxylating) (EC 2.2.1.6, 4.1.3.18), encoded by AXYL_00060 or AXYL_00539 or AXYL_00803 or AXYL_01156 or AXYL_01238 or AXYL_01239 or AXYL_03046 or AXYL_03087 or AXYL_03092 or AXYL_05024 or AXYL_05048 or AXYL_05508 or MetaCyc_GJUB_60_MONOMER or MetaCyc_GJUB_539_MONOMER or MetaCyc_GJUB_803_MONOMER or MetaCyc_GJUB_1238_MONOMER or MetaCyc_GJUB_1239_MONOMER. KEGG R00006, R00226.
- H2O + mesaconyl-C1-CoA ⇌ (2R,3S)-β-methylmalyl-CoA in the intracellular. R05076, encoded by AXYL_04959. KEGG R05076.
- CoA + itaconate(2-) + ATP ⇌ itaconyl-CoA(5-) + ADP + phosphate in the intracellular. Itaconate:CoA ligase (ADP-forming) (EC 6.2.1.5), encoded by AXYL_01876 or AXYL_01877. KEGG R02404.
- itaconyl-CoA(5-) + H2O ⇌ (3S)-citramalyl-CoA(5-) in the intracellular. (3S)-citramalyl-CoA hydro-lyase (itaconyl-CoA-forming) (EC 4.2.1.56), encoded by MetaCyc_GJUB_899_MONOMER. KEGG R02491.
- acetyl-CoA(4-) + pyruvate ⇌ (3S)-citramalyl-CoA(5-) in the intracellular. (3S)-citramalyl-CoA pyruvate-lyase (acetyl-CoA-forming) (EC 4.1.3.22, 4.1.3.24, 4.1.3.25), no gene assigned. KEGG R00237.